Lactobacillus plantarum strain 8 PA 3 (Tjmoutinho/Lactobacillus), a genome-scale metabolic model of Lactiplantibacillus plantarum: subsystems with one or two reactions
The model file names no subsystems; reactions are grouped by the subsystem or pathway that their identifiers have in BiGG, VMH, KEGG or MetaCyc, so a group may be only a fragment of its pathway.

Biosynthesis of siderophore group nonribosomal peptides
1. Isochorismate pyruvate-hydrolase (rxn02177_c), EC 3.3.2.1
   H2O + Isochorismate => Pyruvate + 2,3-Dihydroxy-2,3-dihydrobenzoate  (cytosol)
   Genes: 1590_._545_._peg_._2714

Limonene and pinene degradation
1. trans-2-Methyl-5-isopropylhexa-2,5-dienal dehydrogenase (rxn04271_c), EC 1.2.1.-
   H2O + NAD + trans-2-Methyl-5-isopropylhexa-2,5-dienal <=> NADH + 2 H+ + trans-2-Methyl-5-isopropylhexa-2,5-dienoic acid  (cytosol)
   Genes: 1590_._545_._peg_._96
2. cis-2-Methyl-5-isopropylhexa-2,5-dienal dehydrogenase (rxn04270_c), EC 1.2.1.-
   H2O + NAD + cis-2-Methyl-5-isopropylhexa-2,5-dienal <=> NADH + 2 H+ + cis-2-Methyl-5-isopropylhexa-2,5-dienoic acid  (cytosol)
   Genes: 1590_._545_._peg_._96

S-adenosyl-L-methionine cycle I
1. S-ribosylhomocysteine lyase (rxn05958_c), EC 4.4.1.21
   S-Ribosylhomocysteine => Homocysteine + 4-5-dihydroxy-2-3-pentanedione  (cytosol)
   Genes: 1590_._545_._peg_._1237

superpathway of purines degradation in plants
1. Guanosine aminohydrolase (rxn01547_c), EC 3.5.4.15
   H2O + H+ + Guanosine <=> NH3 + Xanthosine  (cytosol)
   Genes: 1590_._545_._peg_._81

homospermidine biosynthesis
1. Spermidine:putrescine 4-aminobutyltransferase (propane-1,3-diamine-forming) (rxn01405_c), EC 2.5.1.44, 2.5.1.45
   Putrescine + Spermidine <=> 1,3-Propanediamine + Homospermidine  (cytosol)
   Genes: 1590_._545_._peg_._139

(aminomethyl)phosphonate degradation
1. diphosphate phosphohydrolase (rxn00001_c), EC 3.6.1.1
   H2O + PPi => 2 Phosphate + H+  (cytosol)
   Genes: 1590_._545_._peg_._2165

Tropane, piperidine and pyridine alkaloid biosynthesis
1. Putrescine:putrescine 4-aminobutyltransferase (ammonia-forming) (rxn00015_c), EC 2.5.1.44
   2 Putrescine <=> NH3 + Homospermidine  (cytosol)
   Genes: 1590_._545_._peg_._139

Ascorbate and aldarate metabolism
1. galactarate hydro-lyase (5-dehydro-4-deoxy-D-glucarate-forming) (rxn03887_c), EC 4.2.1.42
   D-Mucic acid => H2O + 5-Dehydro-4-deoxy-D-glucarate  (cytosol)
   Genes: 1590_._545_._peg_._242
2. rxn07493 (rxn07493_c), EC 2.7.7.-, 2.7.7.69
   Phosphate + H+ + GDP-L-galactose <=> GDP + L-Galactose 1-phosphate  (cytosol)
   Genes: 1590_._545_._peg_._2135

2-deoxy-D-glucose 6-phosphate degradation
1. 2-deoxy-D-gluconate 3-dehydrogenase (rxn02842_c), EC 1.1.1.125
   NAD + 2-Deoxy-D-gluconate <=> NADH + H+ + 3-Dehydro-2-deoxy-D-gluconate  (cytosol)
   Genes: 1590_._545_._peg_._2544

Inositol phosphate metabolism
1. 1D-myo-Inositol 1-phosphate phosphohydrolase (rxn00881_c), EC 3.1.3.25
   H2O + Inositol 1-phosphate => Phosphate + L-Inositol  (cytosol)
   Genes: 1590_._545_._peg_._1891
2. 1D-myo-Inositol 4-phosphate phosphohydrolase (rxn00882_c), EC 3.1.3.25
   H2O + Inositol 4-phosphate => Phosphate + L-Inositol  (cytosol)
   Genes: 1590_._545_._peg_._1891

pyruvate fermentation to opines
1. N-(D-1-carboxyethyl)-beta-alanine:NAD+ oxidoreductase (beta-alanine-forming) (rxn00655_c), EC 1.5.1.26
   H2O + NAD + beta-Alanopine <=> NADH + Pyruvate + H+ + beta-Alanine  (cytosol)
   Genes: 1590_._545_._peg_._2139

L-proline biosynthesis II (from arginine)
1. L-Citrulline N5-carbamoyldihydrolase (rxn00465_c), EC 3.5.1.20
   H2O + 2 H+ + Citrulline <=> CO2 + NH3 + Ornithine  (cytosol)
   Genes: 1590_._545_._peg_._2436 or 1590_._545_._peg_._2576 or 1590_._545_._peg_._2880 or 1590_._545_._peg_._97

poly(ribitol phosphate) wall teichoic acid biosynthesis I (B. subtilis)
1. UDP-N-acetyl-D-mannosamine:N-acetyl-beta-D-glucosaminyldiphosphoundecaprenol beta-1,4-N-acetylmannosaminyltransferase (rxn03852_c), EC 2.4.1.187
   UDP-N-acetyl-D-mannosamine + Undecaprenyl diphospho N-acetyl-glucosamine <=> UDP + N-Acetyl-beta-D-mannosaminyl-1,4-N-acetyl-D- glucosaminyldiphosphoundecaprenol  (cytosol)
   Genes: 1590_._545_._peg_._511

fructan biosynthesis
1. sucrose:sucrose 1'-beta-D-fructosyltransferase (rxn00012_c), EC 2.4.1.99
   2 Sucrose <=> D-Glucose + 1F-beta-D-Fructosylsucrose  (cytosol)
   Genes: 1590_._545_._peg_._3301 or 1590_._545_._peg_._512

glycerol degradation I
1. glycerol transport in/out via diffusion reversible (rxn05581_c)
   Glycerol [cytosol] <=> Glycerol [extracellular]
   Genes: 1590_._545_._peg_._1494 or 1590_._545_._peg_._1547 or 1590_._545_._peg_._1727 or 1590_._545_._peg_._2487 or 1590_._545_._peg_._254

citrate lyase activation
1. ATP:3'-dephospho-CoA 5-triphosphoribosyltransferase (rxn09320_c), EC 2.4.2.52, 2.7.8.25
   ATP + Dephospho-CoA <=> Adenine + 2'-(5''-triphosphoribosyl)-3'-dephospho-CoA  (cytosol)
   Genes: 1590_._545_._peg_._428

Clavulanic acid biosynthesis
1. rxn03762 (rxn03762_c), EC 2.5.1.66
   L-Arginine + Glyceraldehyde3-phosphate <=> Phosphate + H+ + L-N2-(2-Carboxyethyl)arginine  (cytosol)
   Genes: 1590_._545_._peg_._1827 or 1590_._545_._peg_._440

Synthesis and degradation of ketone bodies
1. acetyl-CoA:acetoacetyl-CoA C-acetyltransferase (thioester-hydrolysing, carboxymethyl-forming) (rxn01454_c), EC 2.3.3.10, 4.1.3.5
   H2O + Acetyl-CoA + Acetoacetyl-CoA => CoA + H+ + HMG-CoA  (cytosol)
   Genes: 1590_._545_._peg_._1967

Arachidonic acid metabolism
1. Glutathione: 15-HPETE oxidoreductase (rxn04841_c), EC 1.11.1.9
   2 GSH + 15(S)-HPETE <=> H2O + Oxidized glutathione + 15(S)-HETE  (cytosol)
   Genes: 1590_._545_._peg_._1592
2. Glutathione: 5-HPETE oxidoreductase (rxn04840_c), EC 1.11.1.9
   2 GSH + 5(S)-HPETE <=> H2O + Oxidized glutathione + 5-HETE  (cytosol)
   Genes: 1590_._545_._peg_._1592

Ether lipid metabolism
1. rxn07261 (rxn07261_c), EC 2.7.8.1
   CMP + 2 H+ + Plasmenylethanolamine <=> CDPethanolamine + 1-Alkenyl-2-acylglycerol  (cytosol)
   Genes: 1590_._545_._peg_._839
2. CDPethanolamine:1-alkyl-2-acylglycerol ethanolaminephosphotransferase (rxn07100_c), EC 2.7.8.1
   CDPethanolamine + 1-Alkyl-2-acylglycerol <=> CMP + 2 H+ + 1-Alkyl-2-acylglycerophosphoethanolamine  (cytosol)
   Genes: 1590_._545_._peg_._839

Lipoic acid metabolism
1. ATP:lipoate adenylyltransferase (rxn07584_c), EC 2.7.7.63
   ATP + Lipoate <=> PPi + Lipoyl-AMP  (cytosol)
   Genes: 1590_._545_._peg_._146 or 1590_._545_._peg_._3267

succinoglycan biosynthesis
1. UDP galactose:undecaprenyl-phosphate galactose phosphotransferase (rxn01119_c), EC 2.7.8.6
   UDP-galactose + Undecaprenylphosphate <=> UMP + alpha-D-Galactosyl-diphosphoundecaprenol  (cytosol)
   Genes: 1590_._545_._peg_._187 or 1590_._545_._peg_._1929 or 1590_._545_._peg_._236

Polycyclic aromatic hydrocarbon degradation
1. rxn03921 (rxn03921_c), EC 1.2.1.-
   H2O + NAD + 1-Hydroxy-2-naphthaldehyde <=> NADH + 2 H+ + 1-Hydroxy-2-naphthoate  (cytosol)
   Genes: 1590_._545_._peg_._96
2. 2-formylbenzoate:NAD+ oxidoreductase (rxn03915_c), EC 1.2.1.78
   H2O + NAD + o-Formylbenzoic acid <=> NADH + 2 H+ + Phthalate  (cytosol)
   Genes: 1590_._545_._peg_._96

Chloroalkane and chloroalkene degradation
1. trans-3-Chloro-2-propene-1-ol:NAD+ oxidoreductase (rxn14054_c), EC 1.1.1.1
   NAD + trans-3-Chloro-2-propene-1-ol <=> NADH + H+ + 3-Chloroallyl aldehyde  (cytosol)
   Genes: 1590_._545_._peg_._1683 or 1590_._545_._peg_._2259 or 1590_._545_._peg_._2719 or 1590_._545_._peg_._2720 or 1590_._545_._peg_._2979 or 1590_._545_._peg_._803
2. cis-3-Chloro-2-propene-1-ol:NAD+ oxidoreductase (rxn14089_c), EC 1.1.1.1
   NAD + cis-3-Chloro-2-propene-1-ol <=> NADH + H+ + cis-3-Chloroallyl aldehyde  (cytosol)
   Genes: 1590_._545_._peg_._1683 or 1590_._545_._peg_._2259 or 1590_._545_._peg_._2719 or 1590_._545_._peg_._2720 or 1590_._545_._peg_._2979 or 1590_._545_._peg_._803

Flavone and flavonol biosynthesis
1. S-Adenosyl-L-methionine:5,7,4'-trihydroxyflavone 4'-O-methyltransferase (rxn02548_c), EC 2.1.1.75
   S-Adenosyl-L-methionine + Apigenin <=> S-Adenosyl-homocysteine + H+ + Acacetin  (cytosol)
   Genes: 1590_._545_._peg_._2753 or 1590_._545_._peg_._895

Butanoate metabolism
1. (R)-Acetoin racemase (rxn02115_c), EC 5.1.2.4
   ACTN <=> (S)-Acetoin  (cytosol)
   Genes: 1590_._545_._peg_._2681

rubber biosynthesis
1. Farnesyl diphosphate:Isopentenyl diphosphate farnesyl cistransferase (rxn03843_c), EC 2.5.1.-
   Isopentenyldiphosphate + Farnesyldiphosphate => PPi + H+ + trans,trans,cis-Geranylgeranyl diphosphate  (cytosol)
   Genes: 1590_._545_._peg_._1982

Nitrogen metabolism
1. nitrite:NADP+ oxidoreductase (rxn00572_c), EC 1.7.1.2, 1.7.1.3
   H2O + NADP + Nitrite <=> NADPH + H+ + Nitrate  (cytosol)
   Genes: 1590_._545_._peg_._706

sophoraflavanone G biosynthesis
1. dimethylallyl-diphosphate:leachianone-G 2''-dimethylallyltransferase (rxn14090_c), EC 2.5.1.71
   DMAPP + Leachianone G <=> PPi + H+ + Sophoraflavanone G  (cytosol)
   Genes: 1590_._545_._peg_._2642

galactitol degradation
1. galactitol-1-phosphate:NAD+ oxidoreductase (rxn03489_c), EC 1.1.1.251
   NAD + Galactitol 1-phosphate <=> NADH + L-Tagatose 6-phosphate  (cytosol)
   Genes: 1590_._545_._peg_._2585

glycerol degradation V
1. Phosphoenolpyruvate:glycerone phosphotransferase (rxn00745_c), EC 2.7.1.121
   Phosphoenolpyruvate + Glycerone <=> Pyruvate + Glycerone-phosphate  (cytosol)
   Genes: 1590_._545_._peg_._1546 or 1590_._545_._peg_._1546 or 1590_._545_._peg_._1545 or (1590_._545_._peg_._1543 or 1590_._545_._peg_._1544)

Fatty Acid Degradation
1. primary_alcohol:NAD+ oxidoreductase (rxn05871_c), EC 1.1.1.1, 1.1.1.71
   NAD + 1-Alcohol <=> NADH + H+ + RCHO  (cytosol)
   Genes: 1590_._545_._peg_._1683 or 1590_._545_._peg_._2259 or 1590_._545_._peg_._2719 or 1590_._545_._peg_._2720 or 1590_._545_._peg_._2979 or 1590_._545_._peg_._803
2. Acetyl-CoA:acetyl-CoA C-acetyltransferase (rxn00178_c), EC 2.3.1.9
   2 Acetyl-CoA => CoA + Acetoacetyl-CoA  (cytosol)

heterolactic fermentation
1. rxn11040 (rxn11040_c), EC 1.1.1.343, 1.1.1.44
   NAD + 6-Phospho-D-gluconate <=> NADH + CO2 + D-Ribulose5-phosphate  (cytosol)
   Genes: 1590_._545_._peg_._169 or 1590_._545_._peg_._290

ATP biosynthesis
1. F(1)-ATPase (rxn10042_c), EC 3.6.3.14, 7.1.2.2
   ADP [cytosol] + Phosphate [cytosol] + 4 H+ [extracellular] <=> H2O [cytosol] + ATP [cytosol] + 3 H+ [cytosol]
   Genes: 1590_._545_._peg_._436 and 1590_._545_._peg_._437 and 1590_._545_._peg_._438 and 1590_._545_._peg_._439

D-Alanine metabolism
1. alanine racemase (rxn00283_c), EC 5.1.1.1
   L-Alanine <=> D-Alanine  (cytosol)
   Genes: 1590_._545_._peg_._1841 or 1590_._545_._peg_._305
2. D-AlanineD-Alanine ligase (ADP-forming) (rxn00851_c), EC 6.3.2.4
   ATP + 2 D-Alanine => ADP + Phosphate + H+ + Ala-Ala  (cytosol)

Citrate cycle (TCA cycle)
1. (S)-malate hydro-lyase (fumarate-forming) (rxn00799_c), EC 4.2.1.2
   L-Malate <=> H2O + Fumarate  (cytosol)
   Genes: 1590_._545_._peg_._1370

Lipopolysaccharide biosynthesis
1. CTP:3-deoxy-D-manno-octulosonate cytidylyltransferase (rxn02405_c), EC 2.7.7.38
   CTP + KDO => PPi + H+ + CMP-KDO  (cytosol)
   Genes: 1590_._545_._peg_._1983

superpathway of methylglyoxal degradation
1. D-lactate dehydrogenase (rxn08783_c), EC 1.1.-.-, 1.1.2.4, 1.1.5.-
   D-Lactate + Ubiquinone-8 => Pyruvate + Ubiquinol-8  (cytosol)
   Genes: 1590_._545_._peg_._1146 or 1590_._545_._peg_._1976

aerobic respiration I (cytochrome c)
1. dihydronicotinamide adenine dinucleotide-coenzyme Q reductase (rxn08975_c), EC 1.6.5.2, 1.6.5.3, 1.6.5.9
   NADH + H+ + Ubiquinone-8 => NAD + Ubiquinol-8  (cytosol)
   Genes: 1590_._545_._peg_._1666

dibenzothiophene desulfurization
1. 2'-hydroxybiphenyl-2-sulfinate sulfohydrolase (rxn05060_c), EC 3.13.1.3
   H2O + 2'-Hydroxybiphenyl-2-sulfinate <=> Sulfite + 2-Biphenylol  (cytosol)
   Genes: 1590_._545_._peg_._1550 or 1590_._545_._peg_._1564 or 1590_._545_._peg_._1567

lactose degradation II
1. 3-Ketolactose galactohydrolase (rxn03273_c), EC 3.2.1.23
   H2O + 3-Ketolactose <=> beta-D-Glucose + 3-Keto-beta-D-galactose  (cytosol)
   Genes: 1590_._545_._peg_._2515

Carotenoid biosynthesis
1. violaxanthin-neoxanthin isomerase (epoxide-opening) (rxn04757_c), EC 5.3.99.9
   Violaxanthin <=> Neoxanthin  (cytosol)
   Genes: 1590_._545_._peg_._536 or 1590_._545_._peg_._891
2. violaxanthin-neoxanthin isomerase (epoxide-opening) (rxn04760_c), EC 5.3.99.9
   9'-cis-Neoxanthin <=> 9-cis-Violaxanthin  (cytosol)
   Genes: 1590_._545_._peg_._536 or 1590_._545_._peg_._891

Cyanoamino acid metabolism
1. (Z)-phenylacetaldehyde-oxime hydro-lyase (rxn07454_c), EC 4.99.1.7
   (Z)-Phenylacetaldehyde oxime <=> H2O + Benzyl cyanide  (cytosol)
   Genes: 1590_._545_._peg_._1841

ophiobolin F biosynthesis
1. geranylgeranyl-diphosphate:isopentenyl-diphosphate transtransferase (rxn05287_c), EC 2.5.1.81
   Isopentenyldiphosphate + Geranylgeranyl diphosphate => PPi + H+ + pendp  (cytosol)
   Genes: (1590_._545_._peg_._1387 or 1590_._545_._peg_._980) or 1590_._545_._peg_._979

Metabolism of xenobiotics by cytochrome P450
1. Trichloroethanol:NAD+ oxidoreductase (rxn04908_c), EC 1.1.1.1
   NADH + H+ + Chloral hydrate <=> H2O + NAD + Trichloroethanol  (cytosol)
   Genes: 1590_._545_._peg_._1683 or 1590_._545_._peg_._2259 or 1590_._545_._peg_._2719 or 1590_._545_._peg_._2720 or 1590_._545_._peg_._2979 or 1590_._545_._peg_._803

Glycosphingolipid biosynthesis - ganglio series
1. CMP-N-acetylneuraminate:alpha-N-acetylneuraminyl-2,3-beta-D-galactoside alpha-2,8-N-acetylneuraminyltransferase (rxn06735_c), EC 2.4.99.8
   CMP-N-acetylneuraminate + GM3 <=> CMP + H+ + GD3  (cytosol)
   Genes: 1590_._545_._peg_._2663
2. D-Galactosyl-N-acetyl-D-galactosaminyl-(N-acetylneuraminyl)-D- galactosyl-D-glucosylceramide galactohydrolase (rxn11612_c), EC 3.2.1.23
   H2O + GM1 <=> Galactose + GM2  (cytosol)
   Genes: 1590_._545_._peg_._2515

Benzoate degradation
1. 4-Carboxymuconolactone carboxy-lyase (rxn02483_c), EC 4.1.1.44
   H+ + 4-Carboxymuconolactone => CO2 + 3-oxoadipate-enol-lactone  (cytosol)
   Genes: 1590_._545_._peg_._2185 or 1590_._545_._peg_._782
2. 4-hydroxybenzoate,NADH:oxygen oxidoreductase (1-hydroxylating, decarboxylating) (rxn00961_c), EC 1.14.13.64
   H2O + NAD + CO2 + Quinol => NADH + O2 + 2 H+ + 4-Hydroxybenzoate  (cytosol)

L-methionine salvage from L-homocysteine
1. S-methylmethionine homocysteine transmethylase (rxn08703_c), EC 2.1.1.10
   Homocysteine + S-Methyl-L-methionine <=> 2 L-Methionine + H+  (cytosol)
   Genes: 1590_._545_._peg_._3047

Zeatin biosynthesis
1. 2-Isopentenyl-diphosphate:ATP delta2-isopentenyltransferase (rxn07841_c), EC 2.5.1.-, 2.5.1.112
   ATP + DMAPP <=> PPi + H+ + Isopentenyl-ATP  (cytosol)
   Genes: 1590_._545_._peg_._727
2. 2-Isopentenyl-diphosphate:ADP delta2-isopentenyltransferase (rxn07842_c), EC 2.5.1.-, 2.5.1.112
   ADP + DMAPP <=> PPi + H+ + Isopentenyl-ADP  (cytosol)
   Genes: 1590_._545_._peg_._727

L-lysine biosynthesis V
1. rxn04658 (rxn04658_c), EC 1.2.1.-
   NADPH + H+ + N2-Acetyl-L-aminoadipyl-delta-phosphate => NADP + Phosphate + N2-Acetyl-L-aminoadipate semialdehyde  (cytosol)
   Genes: 1590_._545_._peg_._96

Sesquiterpenoid and triterpenoid biosynthesis
1. (2E,6E)-farnesyl-diphosphate lyase [(3E,6E)-alpha-farnesene-forming] (rxn14294_c), EC 4.2.3.46
   Farnesyldiphosphate <=> PPi + H+ + alpha-Farnesene  (cytosol)
   Genes: 1590_._545_._peg_._1995

Drug metabolism - other enzymes
1. 5-fluorouridine monophosphate:diphosphate phospho-alpha-D-ribosyl-transferase (rxn11759_c), EC 2.4.2.10
   PRPP + 5-FU <=> PPi + 5-Fluorouridine monophosphate  (cytosol)
   Genes: 1590_._545_._peg_._3258
2. 5'-deoxy-5-fluorocytidine aminohydrolase (rxn11749_c), EC 3.5.4.5
   H2O + H+ + 5'-Deoxy-5-fluorocytidine <=> NH3 + Doxifluridine  (cytosol)
   Genes: 1590_._545_._peg_._2660

Styrene degradation
1. AMID5 (rxn03839_c), EC 3.5.1.4
   H2O + Acrylamide => NH3 + Acrylate  (cytosol)
   Genes: 1590_._545_._peg_._1770

C5-Branched dibasic acid metabolism
1. methyloxaloacetate carboxy-lyase (2-oxobutanoate-forming) (rxn00736_c), EC 4.1.1.3
   CO2 + 2-Oxobutyrate <=> H+ + Methyloxaloacetate  (cytosol)
   Genes: 1590_._545_._peg_._2787

Tyrosine metabolism
1. 4-Hydroxyphenylpyruvate:oxygen oxidoreductase (decarboxylating) (rxn00033_c), EC 1.2.3.13
   O2 + 2 p-hydroxyphenylpyruvate <=> 2 CO2 + 2 4-Hydroxyphenylacetate  (cytosol)
   Genes: 1590_._545_._peg_._1164 or 1590_._545_._peg_._1166 or 1590_._545_._peg_._135 or 1590_._545_._peg_._2614 or 1590_._545_._peg_._2616
2. 3,4-Dihydroxyphenylethyleneglycol:NAD+ oxidoreductase (rxn03333_c), EC 1.1.1.1
   NAD + 3,4-Dihydroxyphenylethyleneglycol <=> NADH + H+ + 3,4-Dihydroxymandelaldehyde  (cytosol)
   Genes: 1590_._545_._peg_._1683 or 1590_._545_._peg_._2259 or 1590_._545_._peg_._2719 or 1590_._545_._peg_._2720 or 1590_._545_._peg_._2979 or 1590_._545_._peg_._803

sedoheptulose bisphosphate bypass
1. ATP:Sedoheptulose 7-phosphate 1-phosphotransferase (rxn01343_c), EC 2.7.1.11
   ATP + Sedoheptulose7-phosphate <=> ADP + H+ + Sedoheptulose 1,7-bisphosphate  (cytosol)
   Genes: 1590_._545_._peg_._2112 or (1590_._545_._peg_._1022 or 1590_._545_._peg_._3071)

pentose phosphate pathway (oxidative branch) I
1. D-glucose-6-phosphate:NADP+ 1-oxidoreductase (rxn00604_c), EC 1.1.1.363, 1.1.1.49
   NADP + D-glucose-6-phosphate <=> NADPH + H+ + 6-phospho-D-glucono-1-5-lactone  (cytosol)
   Genes: 1590_._545_._peg_._3224

superpathway of pentose and pentitol degradation
1. D-Arabinonate hydro-lyase (rxn02172_c), EC 4.2.1.5
   D-Arabinonate <=> H2O + 2-Dehydro-3-deoxy-D-xylonate  (cytosol)
   Genes: 1590_._545_._peg_._1522

L-leucine degradation I
1. 4-methyl-2-oxopentanoate:NAD+ oxidoreductase (CoA-mehtylpropanoylating) (rxn01207_c), EC 1.2.1.25
   NAD + CoA + 4MOP => NADH + CO2 + Isovaleryl-CoA  (cytosol)

enterobacterial common antigen biosynthesis
1. UDP-N-acetyl-D-glucosamine:undecaprenyl-phosphate N-acetyl-D-glucosamine phosphotransferase (rxn08040_c), EC 2.7.8.33
   UDP-N-acetylglucosamine + Undecaprenylphosphate => UMP + Undecaprenyl diphospho N-acetyl-glucosamine  (cytosol)

superpathway of ergosterol biosynthesis I
1. Squalene synthase (rxn04147_c), EC 2.5.1.21
   NADP + 2 PPi + H+ + Supraene => NADPH + 2 Farnesyldiphosphate  (cytosol)

L-isoleucine degradation I
1. (S)-3-methyl-2-oxopentanoate:NAD+ 2-oxidoreductase (CoA-methylbutanoylating) (rxn02269_c), EC 1.2.1.-, 1.2.1.25
   NAD + CoA + 3MOP => NADH + CO2 + 2-Methylbutyryl-CoA  (cytosol)